Lactobacillus parabuchneri strain FAM23169 (Tjmoutinho/Lactobacillus): genome-scale metabolic model of Lentilactobacillus parabuchneri
File 152331.28.xml in the GitHub repository Tjmoutinho/Lactobacillus.

The model has 1131 reactions, 1203 metabolites and 623 genes. Metabolites by compartment: cytosol 1107, extracellular 96.
The model file names no subsystems; reactions are grouped by the subsystem or pathway that their identifiers have in BiGG, VMH, KEGG or MetaCyc, so a group may be only a fragment of its pathway.

Subsystems (reactions, genes):
- Reactions with no subsystem: 291, 218
- Transport: 101, 100
- Exchange and demand reactions: 97, 0
- Purine metabolism: 50, 42
- Pyrimidine metabolism: 38, 36
- Arginine and proline metabolism: 22, 16
- Glycolysis / Gluconeogenesis: 21, 31
- Glycine, serine and threonine metabolism: 19, 31
- Porphyrin and chlorophyll metabolism: 19, 5
- Fatty acid biosynthesis: 18, 4
- Cysteine and methionine metabolism: 17, 15
- Galactose metabolism: 16, 15
- Pentose phosphate pathway: 16, 27
- Pentose and glucuronate interconversions: 15, 22
- Fatty acid elongation: 13, 4
- Alanine, aspartate and glutamate metabolism: 13, 17
- Histidine metabolism: 13, 12
- Phenylalanine, tyrosine and tryptophan biosynthesis: 13, 13
- Pyruvate metabolism: 13, 20
- Amino sugar and nucleotide sugar metabolism: 13, 13
- Pantothenate and CoA biosynthesis: 11, 9
- One carbon pool by folate: 11, 7
- Nicotinate and nicotinamide metabolism: 11, 13
- Terpenoid backbone biosynthesis: 10, 9
- Folate biosynthesis: 9, 6
- Starch and sucrose metabolism: 9, 11
- Glycerophospholipid metabolism: 9, 10
- Ubiquinone and other terpenoid-quinone biosynthesis: 9, 9
- Propanoate metabolism: 8, 9
- Primary bile acid biosynthesis: 8, 7
- Riboflavin metabolism: 8, 6
- Glyoxylate and dicarboxylate metabolism: 8, 8
- Peptidoglycan biosynthesis: 7, 5
- Lysine biosynthesis: 7, 4
- Vitamin B6 metabolism: 7, 6
- Naphthalene degradation: 7, 6
- Thiamine metabolism: 6, 7
- Valine, leucine and isoleucine biosynthesis: 6, 4
- Anthocyanin biosynthesis: 6, 1
- Valine, leucine and isoleucine degradation: 6, 6
- Glutathione metabolism: 5, 6
- Fructose and mannose metabolism: 5, 7
- Ether lipid metabolism: 4, 2
- Phenylalanine metabolism: 4, 7
- Glycerolipid metabolism: 4, 9
- Streptomycin biosynthesis: 4, 5
- Atrazine degradation: 4, 2
- Geraniol degradation: 4, 4
- Retinol metabolism: 4, 6
- Sphingolipid metabolism: 3, 3
- Benzoate degradation: 3, 4
- alpha-Linolenic acid metabolism: 3, 3
- Fatty Acid Degradation: 3, 9
- Lysine degradation: 3, 3
- Butanoate metabolism: 3, 3
- superpathway of chorismate metabolism: 3, 1
- Drug metabolism - cytochrome P450: 3, 5
- Tryptophan metabolism: 3, 2
- D-Glutamine and D-glutamate metabolism: 3, 3
- Limonene and pinene degradation: 2, 1
- Methane metabolism: 2, 3
- beta-Alanine metabolism: 2, 2
- Phosphonate and phosphinate metabolism: 2, 2
- Ascorbate and aldarate metabolism: 2, 2
- Taurine and hypotaurine metabolism: 2, 3
- Inositol phosphate metabolism: 2, 1
- Steroid biosynthesis: 2, 1
- Arachidonic acid metabolism: 2, 1
- Polycyclic aromatic hydrocarbon degradation: 2, 1
- Chloroalkane and chloroalkene degradation: 2, 5
- Carbon fixation in photosynthetic organisms: 2, 3
- D-Alanine metabolism: 2, 2
- Citrate cycle (TCA cycle): 2, 2
- Carotenoid biosynthesis: 2, 2
- Glycosphingolipid biosynthesis - ganglio series: 2, 3
- Zeatin biosynthesis: 2, 1
- Drug metabolism - other enzymes: 2, 2
- C5-Branched dibasic acid metabolism: 2, 2
- Tyrosine metabolism: 2, 7
- S-adenosyl-L-methionine cycle I: 1, 1
- homospermidine biosynthesis: 1, 1
- superpathway of (Kdo)2-lipid A biosynthesis: 1, 1
- (aminomethyl)phosphonate degradation: 1, 1
- Tropane, piperidine and pyridine alkaloid biosynthesis: 1, 1
- 2-deoxy-D-glucose 6-phosphate degradation: 1, 3
- pyruvate fermentation to opines: 1, 1
- L-proline biosynthesis II (from arginine): 1, 2
- poly(ribitol phosphate) wall teichoic acid biosynthesis I (B. subtilis): 1, 1
- fructan biosynthesis: 1, 2
- glycerol degradation I: 1, 1
- citrate lyase activation: 1, 1
- Clavulanic acid biosynthesis: 1, 2
- Aminobenzoate degradation: 1, 1
- acetyl-CoA fermentation to butanoate II: 1, 3
- Synthesis and degradation of ketone bodies: 1, 1
- 1,3-propanediol biosynthesis (engineered): 1, 1
- Lipoic acid metabolism: 1, 8
- Selenocompound metabolism: 1, 1
- Flavone and flavonol biosynthesis: 1, 1
- rubber biosynthesis: 1, 1
- Nitrogen metabolism: 1, 1
- sophoraflavanone G biosynthesis: 1, 1
- heterolactic fermentation: 1, 2
- ATP biosynthesis: 1, 4
- Lipopolysaccharide biosynthesis: 1, 1
- superpathway of methylglyoxal degradation: 1, 2
- dibenzothiophene desulfurization: 1, 1
- lactose degradation II: 1, 2
- Toluene degradation: 1, 3
- Cyanoamino acid metabolism: 1, 1
- Metabolism of xenobiotics by cytochrome P450: 1, 5
- L-methionine salvage from L-homocysteine: 1, 1
- L-lysine biosynthesis V: 1, 1
- Sesquiterpenoid and triterpenoid biosynthesis: 1, 1
- Styrene degradation: 1, 1
- sedoheptulose bisphosphate bypass: 1, 2
- pentose phosphate pathway (oxidative branch) I: 1, 1
- superpathway of pentose and pentitol degradation: 1, 2
- L-isoleucine degradation I: 1, 0
- L-leucine degradation I: 1, 0
- enterobacterial common antigen biosynthesis: 1, 0

Biomass reaction GramPositiveBiomass auto biomass: 41.2914 ATP + 0.00793966 NAD + 0.00793966 NADP + 0.00793966 CoA + 0.00793966 FAD + 0.00793966 Pyridoxal phosphate + 0.00793966 S-Adenosyl-L-methionine + 0.261005 L-Glutamate + 0.00793966 Heme + 0.00793966 Mn2+ + 0.409331 Glycine + 0.00793966 Zn2+ + 0.267561 L-Alanine + 0.0424026 GTP + 0.323695 L-Lysine + 0.148326 L-Aspartate + 0.00793966 GSH + 0.00793966 Sulfate + 0.193398 L-Arginine + 0.0261242 CTP + 0.261005 L-Glutamine + 0.216753 L-Serine + 0.00793966 TPP + 0.00793966 Cu2+ + 0.113498 L-Methionine + 0.0282247 UTP + 0.00793966 Ca2+ + 0.0544956 L-Tryptophan + 0.176189 L-Phenylalanine + 41.257 H+ + 0.11104 L-Tyrosine + 0.056954 L-Cysteine + 0.00793966 Tetrahydrofolate + 0.00793966 Cl- + 0.34746 L-Leucine + 0.0152652 dATP + 0.00793966 Putrescine + 0.0819482 L-Histidine + 0.161028 L-Proline + 0.148326 L-Asparagine + 0.00793966 Co2+ + 0.307716 L-Valine + 0.186842 L-Threonine + 0.00793966 Calomide + 0.00793966 10-Formyltetrahydrofolate + 0.00793966 K+ + 0.00793966 Riboflavin + 0.0116101 dGTP + 0.00793966 Mg + 0.00793966 Spermidine + 0.270429 L-Isoleucine + 0.00793966 5-Methyltetrahydrofolate + 0.0116101 dCTP + 0.0152652 TTP + 0.00793966 Siroheme + 0.00180606 Bactoprenyl diphosphate + 0.00793966 Fe2+ + 0.00793966 fe3 + 0.00180606 tcam + 0.00793966 ACP + 0.00793966 2-Demethylmenaquinone 8 + 0.00793966 Menaquinone 8 + 0.00858713 phosphatidylethanolamine dioctadecanoyl + 0.00858713 Phosphatidylglycerol dioctadecanoyl + 0.00793966 Ubiquinone-8 + 0.00180606 Peptidoglycan polymer (n subunits) + 0.00180606 glycerol teichoic acid (n=45), linked, unsubstituted + 0.00180606 glycerol teichoic acid (n=45), linked, D-ala substituted + 0.00180606 glycerol teichoic acid (n=45), linked, glucose substituted + 0.00858713 Diisoheptadecanoylphosphatidylethanolamine + 0.00858713 Dianteisoheptadecanoylphosphatidylethanolamine + 0.00858713 Diisoheptadecanoylphosphatidylglycerol + 0.00858713 Dianteisoheptadecanoylphosphatidylglycerol + 0.00180606 Stearoyllipoteichoic acid (n=24), linked, unsubstituted + 0.00180606 Isoheptadecanoyllipoteichoic acid (n=24), linked, unsubstituted + 0.00180606 Anteisoheptadecanoyllipoteichoic acid (n=24), linked, unsubstituted + 0.00180606 Stearoyllipoteichoic acid (n=24), linked, glucose substituted + 0.00180606 Isoheptadecanoyllipoteichoic acid (n=24), linked, glucose substituted + 0.00180606 Anteisoheptadecanoyllipoteichoic acid (n=24), linked, glucose substituted + 0.00180606 Stearoyllipoteichoic acid (n=24), linked, N-acetyl-D-glucosamine + 0.00180606 Isoheptadecanoyllipoteichoic acid (n=24), linked, N-acetyl-D-glucosamine + 0.00180606 Anteisoheptadecanoyllipoteichoic acid (n=24), linked, N-acetyl-D-glucosamine + 0.00180606 Stearoyllipoteichoic acid (n=24), linked, D-alanine substituted + 0.00180606 Isoheptadecanoyllipoteichoic acid (n=24), linked, D-alanine substituted + 0.00180606 Anteisoheptadecanoyllipoteichoic acid (n=24), linked, D-alanine substituted + 0.00858713 Stearoylcardiolipin (B. subtilis) + 0.00858713 Isoheptadecanoylcardiolipin (B. subtilis) + 0.00858713 Anteisoheptadecanoylcardiolipin (B. subtilis) + Protein biosynthesis + DNA replication + RNA transcription => 45.354 H2O + 41.257 ADP + 41.2491 Phosphate + 0.184897 PPi + 0.00793966 Dimethylbenzimidazole + 0.00793966 Cobinamide + Biomass + 0.00793966 apo-ACP + 0.00722423 Peptidoglycan polymer (n-1 subunits)